ecModel_batch (Yeast-Species-GEMs, ec_yHMPu5000034710_Kluyveromyces_dobzhanskii_GEM): Selenocompound metabolism
Organism: an organism that the file does not name
13 reactions and 14 genes.

1. thioredoxin reductase (NADPH) (r_1038), EC 1.8.1.9
   H+ + NADPH + TRX1 disulphide → NADP(+) + TRX1  (cytoplasm)
   Genes: (TRR1 and TRX2) or (TRR1 and TRX1) or TRR1

2. sulfate adenylyltransferase (No1) (r_1025No1)
   ATP + H+ + sulphate + 0.00018643 prot_A0A0A8L6D4 → 5'-adenylyl sulfate + diphosphate  (cytoplasm)
   Genes: MET3

3. thioredoxin reductase (NADPH) (arm) (arm_r_1039)
   H+ + NADPH + TRX1 disulphide → pmet_r_1039  (mitochondrion)
   Genes: (TRX3 and TRR2) or (TRX3 and GLR1)

4. thioredoxin reductase (NADPH) (No1) (r_1039No1)
   pmet_r_1039 [mitochondrion] + 8.3417e-06 prot_A0A0A8L9R8 [cytoplasm] + 8.3417e-06 prot_A0A0A8LA09 [cytoplasm] → NADP(+) [mitochondrion] + TRX1 [mitochondrion]
   Genes: TRX3 and TRR2

5. thioredoxin reductase (NADPH) (No2) (r_1039No2)
   3.0864e-07 prot_A0A0A8L7Z4 [cytoplasm] + pmet_r_1039 [mitochondrion] + 3.0864e-07 prot_A0A0A8L9R8 [cytoplasm] → NADP(+) [mitochondrion] + TRX1 [mitochondrion]
   Genes: TRX3 and GLR1

6. 5-methyltetrahydropteroyltriglutamate-homocysteine S-methyltransferase (r_0085), EC 2.1.1.14
   5-methyltetrahydropteroyltri-L-glutamic acid + L-homocysteine → L-methionine + tetrahydropteroyltri-L-glutamic acid  (cytoplasm)
   Genes: MET6

7. methionyl-tRNA synthetase (r_0729), EC 6.1.1.10
   ATP + L-methionine + tRNA(Met) → AMP + diphosphate + Met-tRNA(Met)  (cytoplasm)
   Genes: MES1

8. cystathionine b-lyase (r_0308), EC 4.4.1.8
   H2O + L-cystathionine → ammonium + L-homocysteine + pyruvate  (cytoplasm)
   Genes: STR3

9. methionine synthase (r_0727), EC 2.1.1.14
   5-methyltetrahydrofolate + L-homocysteine → H+ + L-methionine + THF  (cytoplasm)
   Genes: MET6

10. cystathionine g-lyase (r_0310), EC 4.4.1.1
   H2O + L-cystathionine → 2-oxobutanoate + ammonium + L-cysteine  (cytoplasm)
   Genes: CYS3

11. cystathionine gamma-synthase (r_0311), EC 2.5.1.48
   L-cysteine + O-acetyl-L-homoserine → acetate + H+ + L-cystathionine  (cytoplasm)
   Genes: STR2

12. O-succinylhomoserine lyase (L-cysteine) (reversible) (r_0815_REV), EC 4.4.1.1
   H+ + L-cystathionine + succinate → L-cysteine + O-succinyl-L-homoserine  (cytoplasm)
   Genes: YLL058W or YML082W or CYS3

13. O-succinylhomoserine lyase (L-cysteine) (r_0815), EC 4.4.1.1
   L-cysteine + O-succinyl-L-homoserine → H+ + L-cystathionine + succinate  (cytoplasm)
   Genes: YLL058W or YML082W or CYS3

Genes: MET6, STR3, CYS3, STR2, MES1, YLL058W, YML082W, TRR1, TRX2, TRX1, MET3, TRX3, TRR2, GLR1